729.347 (emmamglass/Bacterial_Pathogens_GENRE_Database): genome-scale metabolic model of Parahaemophilus parainfluenzae
File 729.347.sbml in the GitHub repository emmamglass/Bacterial_Pathogens_GENRE_Database.

The model has 1102 reactions, 1162 metabolites and 801 genes. Metabolites by compartment: cytosol 1123, extracellular 39.
The model file names no subsystems; reactions are grouped by the subsystem or pathway that their identifiers have in BiGG, VMH, KEGG or MetaCyc, so a group may be only a fragment of its pathway.

Subsystems (reactions, genes):
- Reactions with no subsystem: 112, 116
- Purine metabolism: 84, 103
- Pyrimidine metabolism: 75, 74
- Fatty acid biosynthesis: 43, 13
- Exchange and demand reactions: 40, 0
- Transport: 37, 0
- Glycolysis / Gluconeogenesis: 28, 32
- Cysteine and methionine metabolism: 26, 24
- Porphyrin and chlorophyll metabolism: 25, 30
- Lipopolysaccharide biosynthesis: 21, 24
- Ubiquinone and other terpenoid-quinone biosynthesis: 21, 21
- Glycine, serine and threonine metabolism: 20, 22
- Metabolism of xenobiotics by cytochrome P450: 20, 6
- Folate biosynthesis: 20, 16
- Amino sugar and nucleotide sugar metabolism: 20, 19
- Aminoacyl-tRNA biosynthesis: 19, 26
- Phenylalanine, tyrosine and tryptophan biosynthesis: 18, 22
- Valine, leucine and isoleucine biosynthesis: 17, 11
- Starch and sucrose metabolism: 17, 21
- Arginine and proline metabolism: 16, 12
- Pentose phosphate pathway: 15, 19
- One carbon pool by folate: 15, 12
- Fructose and mannose metabolism: 14, 19
- Alanine, aspartate and glutamate metabolism: 14, 13
- Vitamin B6 metabolism: 14, 9
- Nicotinate and nicotinamide metabolism: 13, 16
- Methane metabolism: 13, 15
- Valine, leucine and isoleucine degradation: 13, 4
- Pantothenate and CoA biosynthesis: 12, 13
- Selenocompound metabolism: 11, 25
- Terpenoid backbone biosynthesis: 11, 10
- Glycerophospholipid metabolism: 11, 18
- Galactose metabolism: 11, 7
- Riboflavin metabolism: 10, 11
- Pyruvate metabolism: 9, 15
- Drug metabolism - other enzymes: 9, 8
- Limonene and pinene degradation: 9, 4
- Lysine biosynthesis: 9, 13
- Thiamine metabolism: 9, 10
- Phenylalanine metabolism: 8, 9
- Glyoxylate and dicarboxylate metabolism: 8, 17
- Tryptophan metabolism: 8, 8
- Nitrogen metabolism: 7, 12
- Chloroalkane and chloroalkene degradation: 7, 4
- Propanoate metabolism: 7, 9
- Glycerolipid metabolism: 7, 11
- Citrate cycle (TCA cycle): 7, 15
- Biotin metabolism: 7, 10
- Fatty acid elongation: 7, 1
- Peptidoglycan biosynthesis: 6, 14
- Glutathione metabolism: 6, 9
- Sulfur metabolism: 6, 6
- Inositol phosphate metabolism: 6, 3
- Glucosinolate biosynthesis: 6, 1
- Benzoate degradation: 5, 6
- Pentose and glucuronate interconversions: 5, 5
- Drug metabolism - cytochrome P450: 4, 6
- Chlorocyclohexane and chlorobenzene degradation: 4, 1
- Lipoic acid metabolism: 4, 2
- Nitrotoluene degradation: 4, 6
- Fatty Acid Degradation: 4, 4
- Streptomycin biosynthesis: 4, 4
- Histidine metabolism: 4, 3
- D-Glutamine and D-glutamate metabolism: 3, 4
- Lysine degradation: 3, 3
- Aminobenzoate degradation: 3, 5
- molybdenum cofactor biosynthesis: 2, 7
- Caprolactam degradation: 2, 3
- D-Alanine metabolism: 2, 2
- Toluene degradation: 2, 1
- beta-Alanine metabolism: 2, 2
- Taurine and hypotaurine metabolism: 2, 2
- Phenylpropanoid biosynthesis: 2, 2
- Cyanoamino acid metabolism: 2, 1
- Carbon fixation in photosynthetic organisms: 2, 2
- Naphthalene degradation: 2, 1
- cyanate degradation: 1, 3
- superpathway of cytosolic glycolysis (plants), pyruvate dehydrogenase and TCA cycle: 1, 3
- C5-Branched dibasic acid metabolism: 1, 2
- Kdo transfer to lipid IVA III (Chlamydia): 1, 3
- Sphingolipid metabolism: 1, 2
- Steroid hormone biosynthesis: 1, 2
- Butanoate metabolism: 1, 1
- pyruvate fermentation to acetate and lactate I: 1, 3
- Styrene degradation: 1, 1
- enterobacterial common antigen biosynthesis: 1, 2
- Biosynthesis of unsaturated fatty acids: 1, 1
- unsaturated, even numbered fatty acid beta-oxidation: 1, 1
- base-degraded thiamine salvage: 1, 1
- superpathway of (Kdo)2-lipid A biosynthesis: 1, 1
- superpathway of seleno-compound metabolism: 1, 2
- Carotenoid biosynthesis: 1, 1
- glycerol degradation V: 1, 1
- Biosynthesis of ansamycins: 1, 1
- Xylene degradation: 1, 1
- Tyrosine metabolism: 1, 1
- Retinol metabolism: 1, 1
- Zeatin biosynthesis: 1, 1
- Insect hormone biosynthesis: 1, 1
- Ascorbate and aldarate metabolism: 1, 1
- N-Glycan biosynthesis: 1, 1
- citrate lyase activation: 1, 1
- Glycosphingolipid biosynthesis - ganglio series: 1, 1
- lovastatin biosynthesis: 1, 0
- heptadecane biosynthesis: 1, 0
- superpathway of coenzyme A biosynthesis III (mammals): 1, 0
- oleate biosynthesis III (cyanobacteria): 1, 0

Biomass reaction Biomass Reaction: 0.4 Protein biosynthesis + 0.15 RNA transcription + 0.05 DNA replication + 0.05 Lipid + 0.2 Cofactor Pool + 20 H2O + 20 ATP => Biomass + 20 ADP + 20 Phosphate